Acinetobacter_baumannii_KBase_DEMETER (hzauzqy/Exogenous-Nutrients): Alanine and aspartate metabolism
Organism: Acinetobacter baumannii
10 reactions and 14 genes.

- L-alanine <=> D-alanine in the cytosol. Alanine Racemase (EC 5.1.1.1), encoded by Acinetobacter_baumannii_ATCC_19606.fna_assembly.RAST.CDS.3327 or Acinetobacter_baumannii_ATCC_19606.fna_assembly.RAST.CDS.1085.
- 2 D-alanine + ATP => ADP + D-Alanyl-D-alanine + H+ + phosphate in the cytosol. D-alanine--D-alanine ligase (EC 6.3.2.4), encoded by Acinetobacter_baumannii_ATCC_19606.fna_assembly.RAST.CDS.3641.
- 2-methyl-3-oxopropanoate + L-alanine <=> (S)-3-aminoisobutyric acid + Pyruvate in the cytosol. ala-L[c]:3-oxopropanoate aminotransferase, encoded by Acinetobacter_baumannii_ATCC_19606.fna_assembly.RAST.CDS.1008.
- threo-3-Hydroxy-L-aspartate <=> Ammonium + Oxaloacetate in the cytosol. threo-3-hydroxy-L-aspartate ammonia-lyase, encoded by Acinetobacter_baumannii_ATCC_19606.fna_assembly.RAST.CDS.780.
- 2-Oxoglutarate + L-aspartate <=> L-glutamate + Oxaloacetate in the cytosol. Aspartate Transaminase (EC 2.6.1.1), encoded by Acinetobacter_baumannii_ATCC_19606.fna_assembly.RAST.CDS.3356 or Acinetobacter_baumannii_ATCC_19606.fna_assembly.RAST.CDS.682 or Acinetobacter_baumannii_ATCC_19606.fna_assembly.RAST.CDS.1892 or Acinetobacter_baumannii_ATCC_19606.fna_assembly.RAST.CDS.3228.
- N(omega)-(L-Arginino)succinate <=> L-arginine + Fumarate in the cytosol. Argininosuccinate Lyase (EC 4.3.2.1), encoded by Acinetobacter_baumannii_ATCC_19606.fna_assembly.RAST.CDS.3187.
- L-aspartate + ATP + L-citrulline => AMP + N(omega)-(L-Arginino)succinate + H+ + Diphosphate in the cytosol. Argininosuccinate Synthase (EC 6.3.4.5), encoded by Acinetobacter_baumannii_ATCC_19606.fna_assembly.RAST.CDS.2423.
- L-aspartate + ATP + L-glutamine + H2O => AMP + L-asparagine + L-glutamate + H+ + Diphosphate in the cytosol. Asparagine Synthase (Glutamine-Hydrolysing) (EC 6.3.5.4), no gene assigned.
- L-asparagine + H2O => L-aspartate + Ammonium in the cytosol. L-Asparagine Amidohydrolase / Cyanoamino Acid Metabolism / Nitrogen Metabolism Ec:3.5.1.1 Ec:3.5.1.38, encoded by Acinetobacter_baumannii_ATCC_19606.fna_assembly.RAST.CDS.3031 or Acinetobacter_baumannii_ATCC_19606.fna_assembly.RAST.CDS.1843.
- L-aspartate => Fumarate + Ammonium in the cytosol. L-aspartase (EC 4.3.1.1), encoded by Acinetobacter_baumannii_ATCC_19606.fna_assembly.RAST.CDS.1581.